Reactions with no subsystem in Staphylococcus aureus M1374
Subsystem of AGORA2 Staphylococcus aureus M1374, a genome-scale metabolic model of Staphylococcus aureus M1374, version 2.01. It holds 13 reactions and 19 genes.

1. ATP synthase (four protons for one ATP), EC 3.6.3.14
   ADP [cytosol] + 4 proton [extracellular space] + hydrogenphosphate [cytosol] → ATP [cytosol] + Water [cytosol] + 3 proton [cytosol]
   Genes: WWO_RS14325 and WWO_RS14310 and WWO_RS14320 and WWO_RS14330 and WWO_RS14315 and unknown genes

2. cytochrome oxidase bd (ubiquinol-8: 2 protons), EC 1.10.3.14
   2 proton [cytosol] + 0.5 O2 [cytosol] + Ubiquinol-8 [cytosol] → Water [cytosol] + 2 proton [extracellular space] + Ubiquinone-8 [cytosol]
   Genes: 1169275.3.952.peg or 1169275.3.953.peg

3. hydrogenase (ubiquinone-8: 2 protons), EC 1.12.99.6
   Hydrogen [cytosol] + 2 proton [cytosol] + Ubiquinone-8 [cytosol] → 2 proton [extracellular space] + Ubiquinol-8 [cytosol]
   Genes: unknown genes and WWO_RS08980 and unknown genes

4. NADH dehydrogenase (ubiquinone-8 ), EC 1.6.5.3
   proton + Nicotinamide adenine dinucleotide - reduced + Ubiquinone-8 → Nicotinamide adenine dinucleotide + Ubiquinol-8  (cytosol)
   Genes: (WWO_RS08270 or WWO_RS08255) or WWO_RS05880

5. Nitrate reductase (Ubiquinol-8), EC 1.7.99.4
   2 proton [cytosol] + Nitrate [cytosol] + Ubiquinol-8 [cytosol] → Water [cytosol] + 2 proton [extracellular space] + Nitrite [cytosol] + Ubiquinone-8 [cytosol]
   Genes: 1169275.3.2295_3.peg or 1169275.3.2296_4.peg or 1169275.3.2297_2.peg or 1169275.3.2298_1.peg

6. Cytochrome oxidase, proton pump (Menaquinol), EC 1.10.3.12
   4 proton [cytosol] + Menaquinol 8 [cytosol] + 0.5 O2 [cytosol] → Water [cytosol] + 4 proton [extracellular space] + Menaquinone 8 [cytosol]
   Genes: 1169275.3.924_10.peg or 1169275.3.925_9.peg or 1169275.3.926_11.peg or 1169275.3.927_12.peg

7. NADH dehydrogenase (menaquinone-8 & 0 protons), EC 1.6.5.3
   proton + Menaquinone 8 + Nicotinamide adenine dinucleotide - reduced → Menaquinol 8 + Nicotinamide adenine dinucleotide  (cytosol)
   Genes: (WWO_RS08255 or WWO_RS08270) or WWO_RS05880

8. cytochrome oxidase bd (menaquinol-8: 2 protons), EC 1.10.3.12
   2 proton [cytosol] + Menaquinol 8 [cytosol] + 0.5 O2 [cytosol] → Water [cytosol] + 2 proton [extracellular space] + Menaquinone 8 [cytosol]
   Genes: 1169275.3.952.peg or 1169275.3.953.peg

9. bio1
   0.0079397 10-Formyltetrahydrofolate + 0.0079397 2-Demethylmenaquinone 8 + 0.0079397 5-Methyltetrahydrofolate + 0.0079397 acyl carrier protein + 0.0018061 Peptidoglycan polymer (n subunits) + 0.0079397 Adenosylcobalamin + 0.0018061 Anteisoheptadecanoyllipoteichoic acid (n=24), linked, unsubstituted + 0.0018061 Anteisoheptadecanoyllipoteichoic acid (n=24), linked, N-acetyl-D-glucosamine + 0.0018061 Anteisoheptadecanoyllipoteichoic acid (n=24), linked, D-alanine substituted + 0.0018061 Anteisoheptadecanoyllipoteichoic acid (n=24), linked, glucose substituted + 0.26756 L-alanine + 0.0079397 S-Adenosyl-L-methionine + 0.1934 L-arginine + 0.14833 L-asparagine + 0.14833 L-aspartate + 41.2914 ATP + 0.0079397 calcium(2+) + 0.0079397 Chloride + 0.0085871 cardiolipin (tetraoctadecanoyl, n-C18:0) + 0.0085871 cardiolipin (14-methyl-hexadecanoyl, anteiso-C17) + 0.0085871 cardiolipin (15-methyl-hexadecanoyl, iso-C17) + 0.0079397 Coenzyme A + 0.0079397 Co2+ + 0.026124 CTP + 0.0079397 Cu2+ + 0.056954 L-cysteine + 0.018062 dATP + 0.008816 dCTP + 0.008816 dGTP + DNA replication + 0.018062 dTTP + 0.0079397 Flavin adenine dinucleotide oxidized + 0.0079397 Fe2+ + 0.0079397 Fe3+ + 0.261 L-glutamine + 0.261 L-glutamate + 0.40933 Glycine + 0.0018061 glycerol teichoic acid (n=45), linked, unsubstituted + 0.0018061 glycerol teichoic acid (n=45), linked, D-ala substituted + 0.0018061 glycerol teichoic acid (n=45), linked, glucose substituted + 0.0079397 Reduced glutathione + 0.042403 GTP + 41.257 proton + 0.081948 L-histidine + 0.0018061 Isoheptadecanoyllipoteichoic acid (n=24), linked, unsubstituted + 0.0018061 Isoheptadecanoyllipoteichoic acid (n=24), linked, N-acetyl-D-glucosamine + 0.0018061 Isoheptadecanoyllipoteichoic acid (n=24), linked, D-alanine substituted + 0.0018061 Isoheptadecanoyllipoteichoic acid (n=24), linked, glucose substituted + 0.27043 L-isoleucine + 0.0079397 potassium + 0.34746 L-leucine + 0.3237 L-lysine + 0.1135 L-methionine + 0.0079397 magnesium + 0.0079397 Mn2+ + 0.0079397 Menaquinone 8 + 0.0079397 Nicotinamide adenine dinucleotide + 0.0079397 Nicotinamide adenine dinucleotide phosphate + 0.0085871 phosphatidylethanolamine (dioctadecanoyl, n-C18:0) + 0.0085871 Phosphatidylethanolamine (14-methyl-hexadecanoyl, anteiso-C17) + 0.0085871 Phosphatidylethanolamine (15-methyl-hexadecanoyl, iso-C17) + 0.0085871 Phosphatidylglycerol (dioctadecanoyl, n-C18:0) + 0.0085871 Phosphatidylglycerol (14-methyl-hexadecanoyl, anteiso-C17) + 0.0085871 Phosphatidylglycerol (15-methyl-hexadecanoyl, iso-C17) + 0.17619 L-phenylalanine + 0.0079397 Protoheme + 0.16103 L-proline + Protein biosynthesis + 0.0079397 Putrescine + 0.0079397 Pyridoxal 5-phosphate + 0.0079397 Ubiquinone-8 + 0.0079397 Riboflavin + RNA transcription + 0.21675 L-serine + 0.0079397 Siroheme + 0.0079397 sulfate + 0.0079397 Spermidine + 0.0018061 Stearoyllipoteichoic acid (n=24), linked, unsubstituted + 0.0018061 Stearoyllipoteichoic acid (n=24), linked, N-acetyl-D-glucosamine + 0.0018061 Stearoyllipoteichoic acid (n=24), linked, D-alanine substituted + 0.0018061 Stearoyllipoteichoic acid (n=24), linked, glucose substituted + 0.0018061 minor teichoic acid (acetylgalactosamine glucose phosphate, n=30) + 0.001806 teichuronic acid (GlcA + GalNac, 45 repeating unit) + 0.0079397 5,6,7,8-Tetrahydrofolate + 0.0079397 Thiamine diphosphate + 0.18684 L-threonine + 0.054496 L-tryptophan + 0.11104 L-tyrosine + 0.0018061 Undecaprenyl diphosphate + 0.001806 UDP-D-glucuronate + 0.028225 UTP + 0.30772 L-valine + 0.0079397 Zinc → 0.0072242 Peptidoglycan polymer (n-1 subunits) + 41.257 ADP + 0.0079397 apoprotein + Produced biomass + 0.0079397 Cobinamide + 0.0079397 5,6-Dimethylbenzimidazole + 45.354 Water + 41.2491 hydrogenphosphate + 0.1849 Diphosphate  (cytosol)

10. Nitrate reductase (Menaquinol-8), EC 1.7.99.4
   2 proton [cytosol] + Menaquinol 8 [cytosol] + Nitrate [cytosol] → Water [cytosol] + 2 proton [extracellular space] + Menaquinone 8 [cytosol] + Nitrite [cytosol]
   Genes: 1169275.3.2295_3.peg or 1169275.3.2296_4.peg or 1169275.3.2297_2.peg or 1169275.3.2298_1.peg

11. Trimethylamine N-oxide reductase (menaquinol 8), EC 1.6.6.9
   proton + Menaquinol 8 + Trimethylamine N-oxide → Water + Menaquinone 8 + trimethylamine  (cytosol)

12. NADH dehydrogenase (demethylmenaquinone-8 & 0 protons), EC 1.6.5.3
   2-Demethylmenaquinone 8 + proton + Nicotinamide adenine dinucleotide - reduced → 2-Demethylmenaquinol 8 + Nicotinamide adenine dinucleotide  (cytosol)
   Genes: (WWO_RS08270 or WWO_RS08255) or WWO_RS05880

13. Trimethylamine N-oxide reductase (demethylmenaquinol 8), EC 1.6.6.9
   2-Demethylmenaquinol 8 + proton + Trimethylamine N-oxide → 2-Demethylmenaquinone 8 + Water + trimethylamine  (cytosol)

Genes: WWO_RS14325, WWO_RS14310, WWO_RS14320, WWO_RS14330, WWO_RS14315, 1169275.3.924_10.peg, 1169275.3.925_9.peg, 1169275.3.926_11.peg, 1169275.3.927_12.peg, 1169275.3.952.peg, 1169275.3.953.peg, WWO_RS08980, WWO_RS08255, WWO_RS08270, WWO_RS05880, 1169275.3.2295_3.peg, 1169275.3.2296_4.peg, 1169275.3.2297_2.peg, 1169275.3.2298_1.peg